One subsystem of 645464.3 (emmamglass/PATHGENN), a genome-scale metabolic model of Campylobacter jejuni subsp. jejuni M1: 10 reactions and 12 genes.
The model file names no subsystems; reactions are grouped by the subsystem or pathway that their identifiers have in BiGG, VMH, KEGG or MetaCyc, so a group may be only a fragment of its pathway.
Identifiers like cju:C8J_1499 are KEGG genes, often of other species, which seem to stand in for this genome's matching genes.

- ATP + PRPP -> Phosphoribosyl-ATP + PPi + H+ in the cytosol. Phosphoribosyladenosine Triphosphate:Pyrophosphate Phosphoribosyltransferase (EC 2.4.2.17), encoded by cju:C8J_1499.
- H2O + Phosphoribosyl-ATP -> Phosphoribosyl-AMP + PPi + 2 H+ in the cytosol. Phosphoribosyl-Atp Pyrophosphatase (EC 3.6.1.31), encoded by cju:C8J_1505.
- H2O + Phosphoribosyl-AMP <-> phosphoribosylformiminoaicar-phosphate in the cytosol. 1-(5-phospho-D-ribosyl)-AMP 1,6-hydrolase (EC 3.5.4.19), encoded by cju:C8J_1505.
- phosphoribosylformiminoaicar-phosphate <-> phosphoribulosylformimino-AICAR-phosphate in the cytosol. 1-(5-Phosphoribosyl)-5-[(5-Phosphoribosylamino)Methylideneamino]Imidazole-4-Carboxamide Ketol-Isomerase (EC 5.3.1.16), encoded by cju:C8J_1503.
- L-Glutamine + phosphoribulosylformimino-AICAR-phosphate -> D-erythro-imidazol-glycerol-phosphate + L-Glutamate + H+ + AICAR in the cytosol. GLUTAMIDOTRANS-RXN (EC 2.4.2.-, 4.1.3.-, 4.3.2.10), encoded by rsy:RSUY_05230 or cju:C8J_1249 or cju:C8J_1248 or cju:C8J_1502 or cju:C8J_1504.
- L-Glutamate + imidazole acetol-phosphate <-> 2-Oxoglutarate + L-histidinol-phosphate in the cytosol. 5-Amino-2-oxopentanoate:2-oxoglutarate aminotransferase (EC 2.6.1.9), encoded by cju:C8J_0294.
- L-histidinol-phosphate + H2O -> Phosphate + L-Histidinol in the cytosol. HISTIDPHOS-RXN (EC 3.1.3.15), encoded by cju:C8J_1501.
- L-Histidinol + NAD <-> NADH + H+ + L-Histidinal in the cytosol. Histidinol dehydrogenase (EC 1.1.1.23), encoded by cjm:CJM1_1536 or tpi:TREPR_3204.
- L-Histidinal + H2O + NAD <-> L-Histidine + NADH + 2 H+ in the cytosol. Histidinal dehydrogenase (EC 1.1.1.23), encoded by cjm:CJM1_1536 or tpi:TREPR_3204.
- D-erythro-imidazol-glycerol-phosphate -> imidazole acetol-phosphate + H2O in the cytosol. D-erythro-1-(Imidazol-4-yl)glycerol 3-phosphate hydro-lyase (EC 4.2.1.19), encoded by cju:C8J_1501.

Genes: cjm:CJM1_1536, tpi:TREPR_3204, cju:C8J_1503, cju:C8J_1499, rsy:RSUY_05230, cju:C8J_1249, cju:C8J_1248, cju:C8J_1502, cju:C8J_1504, cju:C8J_1501, cju:C8J_1505, cju:C8J_0294

Subsystem: Histidine metabolism